De Novo Triacylglycerol Biosynthesis TG(20:3(5Z,8Z,11Z)/20:5(5Z,8Z,11Z,14Z,17Z)/22:6(4Z,7Z,10Z,13Z,16Z,19Z)) (SMP0076648, PW077664)

Organism: Bos taurus
Category: Metabolic

Summary:
A triglyceride (TG, triacylglycerol, TAG, or triacylglyceride) is an ester derived from glycerol and three fatty acids. Triglycerides are the main constituents of body fat in humans and other animals, as well as vegetable fat. They are also present in the blood to enable the bidirectional transference of adipose fat and blood glucose from the liver, and are a major component of human skin oils (Wikipedia). De novo biosynthesis of triglycerides is also known as the phosphatidic acid pathway, and it is mainly associated with the liver and adipose tissue. All membrane-localized enzymes are coloured dark green in the image. First, dihydroxyacetone phosphate (or glycerone phosphate) from glycolysis is used by the cytosolic enzyme glycerol-3-phosphate dehydrogenase [NAD(+)] to synthesize sn-glycerol 3-phosphate. Second, the mitochondrial outer membrane enzyme glycerol-3-phosphate acyltransferase esterifies an acyl-group to the sn-1 position of sn-glycerol 3-phosphate to form 1-acyl-sn-glycerol 3-phosphate (lysophosphatidic acid or LPA). The next three steps are localized to the endoplasmic reticulum membrane. The enzyme 1-acyl-sn-glycerol-3-phosphate acyltransferase converts LPA into phosphatidic acid (1,2-diacyl-sn-glycerol 3-phosphate) by esterifying an acyl-group to the sn-2 position of the glycerol backbone. Next, magnesium-dependent phosphatidate phosphatase catalyzes the conversion of phosphatidic acid into diacylglycerol. Last, the enzyme diacylglycerol O-acyltransferase synthesizes triacylglycerol from diacylglycerol and a fatty acyl-CoA.

Reactions:
1. NADH + Dihydroxyacetone phosphate + Hydrogen Ion => NAD + Glycerol 3-phosphate; enzyme: Glycerol-3-phosphate dehydrogenase [NAD(+)], cytoplasmic (GPD1)
2. Meadoyl-CoA + Glycerol 3-phosphate => Coenzyme A + LPA(20:3(5Z,8Z,11Z)/0:0); enzyme: Dihydroxyacetone phosphate acyltransferase (GNPAT)
3. Transport: LPA(20:3(5Z,8Z,11Z)/0:0) [Mitochondrial Outer Membrane] => LPA(20:3(5Z,8Z,11Z)/0:0) [Endoplasmic Reticulum Membrane]
4. Eicosapentaenoyl-CoA + LPA(20:3(5Z,8Z,11Z)/0:0) => Coenzyme A + PA(20:3(5Z,8Z,11Z)/20:5(5Z,8Z,11Z,14Z,17Z)); enzyme: 1-acyl-sn-glycerol-3-phosphate acyltransferase alpha (AGPAT1)
5. Water + PA(20:3(5Z,8Z,11Z)/20:5(5Z,8Z,11Z,14Z,17Z)) => DG(20:3(5Z,8Z,11Z)/20:5(5Z,8Z,11Z,14Z,17Z)/0:0) + Phosphate; enzyme: Lipin 1 (LPIN1)
6. Docosahexaenoyl-CoA + DG(20:3(5Z,8Z,11Z)/20:5(5Z,8Z,11Z,14Z,17Z)/0:0) => Coenzyme A + TG(20:3(5Z,8Z,11Z)/20:5(5Z,8Z,11Z,14Z,17Z)/22:6(4Z,7Z,10Z,13Z,16Z,19Z)); enzyme: Diacylglycerol O-acyltransferase 1 (DGAT1)

Linked pathways:
Glycolysis via Dihydroxyacetone phosphate

Proteins:
Glycerol-3-phosphate dehydrogenase [NAD(+)], cytoplasmic (GPD1, Q5EA88); Dihydroxyacetone phosphate acyltransferase (GNPAT, A4IF87); Lipin 1 (LPIN1, E1BPE8); Diacylglycerol O-acyltransferase 1 (DGAT1, Q8MK44); 1-acyl-sn-glycerol-3-phosphate acyltransferase alpha (AGPAT1, Q95JH2)

Metabolites:
Coenzyme A; DG(20:3(5Z,8Z,11Z)/20:5(5Z,8Z,11Z,14Z,17Z)/0:0); Dihydroxyacetone phosphate; Docosahexaenoyl-CoA; Eicosapentaenoyl-CoA; Glycerol 3-phosphate; Hydrogen Ion; LPA(20:3(5Z,8Z,11Z)/0:0); Meadoyl-CoA; NAD; NADH; PA(20:3(5Z,8Z,11Z)/20:5(5Z,8Z,11Z,14Z,17Z)); Phosphate; TG(20:3(5Z,8Z,11Z)/20:5(5Z,8Z,11Z,14Z,17Z)/22:6(4Z,7Z,10Z,13Z,16Z,19Z)); Water